KBase model GCF_001042595.1: One carbon pool by folate
Organism: Bifidobacterium dentium JCM 1195 = DSM 20436
8 reactions and 5 genes.
The model file names no subsystems; reactions are grouped by the subsystem or pathway that their identifiers have in BiGG, VMH, KEGG or MetaCyc, so a group may be only a fragment of its pathway.

1. 5-methyltetrahydrofolate:NADP+ oxidoreductase (rxn00910_c0), EC 1.5.1.20
   NADP + 5-Methyltetrahydrofolate ⇌ NADPH + H+ + 5-10-Methylenetetrahydrofolate  (cytosol)
   Genes: metF [BBDE_RS05270]

2. 5,10-methylenetetrahydrofolate:NADP+ oxidoreductase (rxn00907_c0), EC 1.5.1.5
   NADP + 5-10-Methylenetetrahydrofolate ⇌ NADPH + 5-10-Methenyltetrahydrofolate  (cytosol)
   Genes: BBDE_RS04360

3. 5,10-Methenyltetrahydrofolate 5-hydrolase(decyclizing) (rxn01211_c0), EC 3.5.4.9
   H2O + 5-10-Methenyltetrahydrofolate ⇌ H+ + 10-Formyltetrahydrofolate  (cytosol)
   Genes: BBDE_RS01235 or BBDE_RS04360

4. Formate:tetrahydrofolate ligase (ADP-forming) (rxn00690_c0), EC 6.3.4.3
   ATP + Formate + Tetrahydrofolate ⇌ ADP + Phosphate + 10-Formyltetrahydrofolate  (cytosol)
   Genes: BBDE_RS01235

5. 5-methyltetrahydrofolate:NAD+ oxidoreductase (rxn04954_c0), EC 1.5.1.20
   NAD + 5-Methyltetrahydrofolate ⇌ NADH + H+ + 5-10-Methylenetetrahydrofolate  (cytosol)
   Genes: metF [BBDE_RS05270]

6. 5-Formyltetrahydrofolate cyclo-ligase (ADP-forming) (rxn01653_c0), EC 6.3.3.2
   ATP + 5-Formyltetrahydrofolate → ADP + Phosphate + 5-10-Methenyltetrahydrofolate  (cytosol)
   Genes: BBDE_RS01945

7. 5,6,7,8-Tetrahydrofolate:NADP+ oxidoreductase (rxn00686_c0), EC 1.5.1.3
   NADP + Tetrahydrofolate ⇌ NADPH + H+ + Dihydrofolate  (cytosol)
   Genes: BBDE_RS02570

8. Dihydrofolate:NADP+ oxidoreductase (rxn01602_c0), EC 1.5.1.3
   NADP + Dihydrofolate ⇌ NADPH + H+ + Folate  (cytosol)
   Genes: BBDE_RS02570